One carbon pool by folate - Corynebacterium sp. ATCC 6931
KEGG pathway coa00670
Organism: Corynebacterium sp. ATCC 6931 (Prokaryotes > Bacteria > Actinomycetota > Corynebacterium)
Projected from a reference pathway through KEGG orthologs, so not all of it need apply to this organism.
Class: Metabolism > Metabolism of cofactors and vitamins

[Betaine biosynthesis, choline => betaine (module M00555, complete in this genome)]
(1) Choline => Betaine aldehyde. Choline + Acceptor <=> Betaine aldehyde + Reduced acceptor (R01025, EC 1.1.99.1). Catalysed by choline dehydrogenase: betA (DR71_947).
(2) Betaine aldehyde => Betaine. Betaine aldehyde + NAD+ + H2O <=> Betaine + NADH + 2 H+ (R02565, EC 1.2.1.8). Catalysed by betaine-aldehyde dehydrogenase: DR71_945. Alternatively: Betaine aldehyde + NADP+ + H2O <=> Betaine + NADPH + 2 H+ (R02566, EC 1.2.1.8). Catalysed by betaine-aldehyde dehydrogenase: DR71_945.

[C1-unit interconversion, prokaryotes (module M00140, partly present)]
(1) Tetrahydrofolate <=> 5,10-Methylenetetrahydrofolate. 5,10-Methylenetetrahydrofolate + Glycine + H2O <=> Tetrahydrofolate + L-Serine (R00945, EC 2.1.2.1). Catalysed by glycine hydroxymethyltransferase: glyA1 (DR71_503).
(2) 5,10-Methylenetetrahydrofolate <=> 5,10-Methenyltetrahydrofolate. 5,10-Methylenetetrahydrofolate + NADP+ <=> 5,10-Methenyltetrahydrofolate + NADPH (R01220, EC 1.5.1.5). Catalysed by methylenetetrahydrofolate dehydrogenase (NADP+) / methenyltetrahydrofolate cyclohydrolase: folD (DR71_1526).
(3) 5,10-Methenyltetrahydrofolate <=> 10-Formyltetrahydrofolate. 5,10-Methenyltetrahydrofolate + H2O <=> 10-Formyltetrahydrofolate + H+ (R01655, EC 3.5.4.9). Catalysed by methylenetetrahydrofolate dehydrogenase (NADP+) / methenyltetrahydrofolate cyclohydrolase: folD.
(4) 10-Formyltetrahydrofolate <=> Tetrahydrofolate. Reaction R00943. No gene is listed for this step.

[Methionine degradation (module M00035, partly present)]
(1) L-Methionine => S-Adenosyl-L-methionine. Orthophosphate + Diphosphate + S-Adenosyl-L-methionine <=> ATP + L-Methionine + H2O (R00177, EC 2.5.1.6). Catalysed by S-adenosylmethionine synthetase: metK (DR71_2176).
(2) S-Adenosyl-L-methionine => S-Adenosyl-L-homocysteine. S-Adenosyl-L-methionine + DNA cytosine <=> S-Adenosyl-L-homocysteine + 5-Methylcytosine in DNA (R04858, EC 2.1.1.37). Catalysed by DNA (cytosine-5)-methyltransferase 1: dcm (DR71_140).
(3) S-Adenosyl-L-homocysteine => L-Homocysteine. S-Adenosyl-L-homocysteine + H2O <=> Adenosine + L-Homocysteine (R00192, EC 3.13.2.1). Catalysed by adenosylhomocysteinase: ahcY (DR71_1596).
(4) L-Serine + L-Homocysteine => L-Cystathionine. Reaction R01290. No gene is listed for this step.

[Further reactions]
- 5-Methyltetrahydrofolate <=> Tetrahydrofolate. 5-Methyltetrahydrofolate + L-Homocysteine <=> Tetrahydrofolate + L-Methionine (R00946, EC 2.1.1.13). Catalysed by 5-methyltetrahydrofolate--homocysteine methyltransferase: metH (DR71_52).
- Tetrahydrofolate <=> 5,10-Methylenetetrahydrofolate. [Protein]-S8-aminomethyldihydrolipoyllysine + Tetrahydrofolate <=> Dihydrolipoylprotein + 5,10-Methylenetetrahydrofolate + Ammonia (R04125, EC 2.1.2.10). Catalysed by glycine cleavage system T protein (aminomethyltransferase): gcvT (DR71_633).
- 5,10-Methylenetetrahydrofolate <=> Dihydrofolate. dUMP + 5,10-Methylenetetrahydrofolate <=> Dihydrofolate + dTMP (R02101, EC 2.1.1.45). Catalysed by thymidylate synthase: thyA (DR71_1549).
- Dihydrofolate <=> Tetrahydrofolate. Tetrahydrofolate + NAD+ <=> Dihydrofolate + NADH + H+ (R00936, EC 1.5.1.3). Catalysed by dihydrofolate reductase: folA (DR71_1548).
- Dihydrofolate <=> Tetrahydrofolate. Tetrahydrofolate + NADP+ <=> Dihydrofolate + NADPH + H+ (R00939, EC 1.5.1.3). Catalysed by dihydrofolate reductase: folA.
- 5,10-Methylenetetrahydrofolate <=> Tetrahydrofolate. 5,10-Methylenetetrahydrofolate + dUMP + NADPH + H+ <=> Tetrahydrofolate + dTMP + NADP+ (R06613, EC 2.1.1.148). Catalysed by thymidylate synthase (FAD): thyX (DR71_2045).
- 5,10-Methylenetetrahydrofolate => 5-Methyltetrahydrofolate. 5-Methyltetrahydrofolate + NAD+ <=> 5,10-Methylenetetrahydrofolate + NADH + H+ (R07168, EC 1.5.1.54). Catalysed by methylenetetrahydrofolate reductase (NADH): metF (DR71_304).
- 5,10-Methenyltetrahydrofolate => Folinic acid. Folinic acid <=> 5,10-Methenyltetrahydrofolate + H2O (R02300, EC 2.1.2.10). Catalysed by glycine cleavage system T protein (aminomethyltransferase): gcvT.
- Folinic acid => 5,10-Methenyltetrahydrofolate. ATP + Folinic acid + H+ <=> ADP + Orthophosphate + 5,10-Methenyltetrahydrofolate (R02301, EC 6.3.3.2). Catalysed by 5-formyltetrahydrofolate cyclo-ligase: DR71_597.
- 5,10-Methenyltetrahydrofolate => Tetrahydrofolate. 5'-Phosphoribosylglycinamide + 5,10-Methenyltetrahydrofolate + H2O <=> 5'-Phosphoribosyl-N-formylglycinamide + Tetrahydrofolate (R04326, EC 2.1.2.2). Catalysed by phosphoribosylglycinamide formyltransferase 1: purN (DR71_1558).
- 10-Formyltetrahydrofolate => Tetrahydrofolate. 10-Formyltetrahydrofolate + H2O <=> Formate + Tetrahydrofolate (R00944, EC 3.5.1.10). Catalysed by formyltetrahydrofolate deformylase: purU (DR71_1344).
- 10-Formyltetrahydrofolate <=> Tetrahydrofolate. 10-Formyltetrahydrofolate + 5'-Phosphoribosylglycinamide <=> Tetrahydrofolate + 5'-Phosphoribosyl-N-formylglycinamide (R04325, EC 2.1.2.2). Catalysed by phosphoribosylglycinamide formyltransferase 1: purN.
- 10-Formyltetrahydrofolate <=> Tetrahydrofolate. 10-Formyltetrahydrofolate + 1-(5'-Phosphoribosyl)-5-amino-4-imidazolecarboxamide <=> Tetrahydrofolate + 1-(5'-Phosphoribosyl)-5-formamido-4-imidazolecarboxamide (R04560, EC 2.1.2.3). Catalysed by phosphoribosylaminoimidazolecarboxamide formyltransferase / IMP cyclohydrolase: purH (DR71_1559).
- Folate => Tetrahydrofolate. Tetrahydrofolate + 2 NAD+ <=> Folate + 2 NADH + 2 H+ (R00937, EC 1.5.1.3). Catalysed by dihydrofolate reductase: folA.
- Folate => Tetrahydrofolate. Tetrahydrofolate + 2 NADP+ <=> Folate + 2 NADPH + 2 H+ (R00940, EC 1.5.1.3). Catalysed by dihydrofolate reductase: folA.
- Folate <=> Dihydrofolate. Dihydrofolate + NAD+ <=> Folate + NADH + H+ (R02235, EC 1.5.1.3). Catalysed by dihydrofolate reductase: folA.
- Folate <=> Dihydrofolate. Dihydrofolate + NADP+ <=> Folate + NADPH + H+ (R02236, EC 1.5.1.3). Catalysed by dihydrofolate reductase: folA.

[Other genes on the map]
- lpdA (DR71_1332): dihydrolipoyl dehydrogenase [K00382; EC 1.8.1.4]

[Modules complete in this genome]
- Tetrahydrofolate biosynthesis, GTP => THF (M00126)
- Betaine biosynthesis, choline => betaine (M00555)
